Biotin metabolism in Caulobacter vibrioides CB15
Subsystem of Caulobacter crescentus CB15 (ModelSEED/ProjectNotebooks), a genome-scale metabolic model of Caulobacter vibrioides CB15. It holds 4 reactions and 5 genes.
The model file names no subsystems; reactions are grouped by the subsystem or pathway that their identifiers have in BiGG, VMH, KEGG or MetaCyc, so a group may be only a fragment of its pathway.

reaction | equation | compartment | EC | gene rule | PMID
rxn00792: Biotin:CoA ligase (AMP-forming) | PPi + Biotinyl-5-AMP => ATP + H+ + BIOT | cytosol | 6.2.1.11, 6.3.4.10, 6.3.4.11 | peg_1923 | -
rxn02297: 6-Carboxyhexanoyl-CoA:L-alanine C-carboxyhexanoyltransferase | H+ + L-Alanine + Pimeloyl-CoA => 8-Amino-7-oxononanoate + CO2 + CoA | cytosol | 2.3.1.47 | peg_1158 or peg_1567 | -
rxn02312: S-Adenosyl-L-methionine:8-amino-7-oxononanoate aminotransferase | 8-Amino-7-oxononanoate + S-Adenosyl-L-methionine <=> 7-8-Diaminononanoate + S-Adenosyl-4-methylthio-2-oxobutanoate | cytosol | 2.6.1.62 | peg_1568 | -
rxn02277: 7,8-Diaminononanoate:carbon-dioxide cyclo-ligase | ATP + 7-8-Diaminononanoate + CO2 => Phosphate + ADP + 3 H+ + Dethiobiotin | cytosol | 6.3.3.3 | peg_1566 | -